A KEGG organism pathway
Organism: Lysobacter antibioticus 76 (Prokaryotes > Bacteria > other Gammaproteobacteria > Lysobacter)
The steps and any description are KEGG's general ones. This genome's genes are matched to them by orthology.

[Reaction sequence 1]
Step 1: Nitrate => Nitrite. Nitrite + Acceptor + H2O <=> Nitrate + Reduced acceptor (R00798, EC 1.7.99.-). Catalysed by assimilatory nitrate reductase catalytic subunit: LA76x_2833.
Step 2: Nitrite => Ammonia. Ammonia + 3 NAD+ + 2 H2O <=> Nitrite + 3 NADH + 3 H+ (R00787, EC 1.7.1.4). Catalysed by nitrite reductase [NAD(P)H] small subunit: nirD (LA76x_2834); nitrite reductase [NAD(P)H] large subunit: nirB (LA76x_2835). Alternatively: Ammonia + 3 NADP+ + 2 H2O <=> Nitrite + 3 NADPH + 3 H+ (R00789, EC 1.7.1.4). Catalysed by nitrite reductase [NAD(P)H] small subunit: nirD; nitrite reductase [NAD(P)H] large subunit: nirB.

Name of this pathway: Nitrogen cycle - Lysobacter antibioticus 76
KEGG pathway lab01310
Class: Pathway map

[Modules complete in this genome]
  Assimilatory nitrate reduction, nitrate => ammonia (M00531)
